# Metabolic pathways - Paraburkholderia largidicola (part 6 of 7)
KEGG pathway plad01100
Organism: Paraburkholderia largidicola (Prokaryotes > Bacteria > Betaproteobacteria > Paraburkholderia)
The steps and any description are KEGG's general ones. This genome's genes are matched to them by orthology.
Only part of this genome's gene assignments is listed here.

[Further reactions]
  4-Hydroxybutanoic acid <=> Succinate semialdehyde. 4-Hydroxybutanoic acid + NAD+ <=> Succinate semialdehyde + NADH + H+ (R01644, EC 1.1.1.61). Catalysed by 4-hydroxybutyrate dehydrogenase: gbd (PPGU16_39790).
  2-Methylpropanoyl-CoA <=> 2-Methylprop-2-enoyl-CoA. 2-Methylpropanoyl-CoA + Acceptor <=> 2-Methylprop-2-enoyl-CoA + Reduced acceptor (R02661, EC 1.3.8.7). Catalysed by acyl-CoA dehydrogenase: PPGU16_21900, fadE2.
  2-Methylprop-2-enoyl-CoA <=> (S)-3-Hydroxyisobutyryl-CoA. 2-Methylprop-2-enoyl-CoA + H2O <=> (S)-3-Hydroxyisobutyryl-CoA (R04224, EC 4.2.1.17). Catalysed by enoyl-CoA hydratase: paaF, fadB_1.
  (S)-3-Hydroxyisobutyrate <=> (S)-Methylmalonate semialdehyde. (S)-3-Hydroxyisobutyrate + NAD+ <=> (S)-Methylmalonate semialdehyde + NADH + H+ (R05066, EC 1.1.1.31). Catalysed by 3-hydroxyisobutyrate dehydrogenase: mmsB (PPGU16_41080), garR (PPGU16_66240).
  (S)-Methylmalonate semialdehyde <=> Propanoyl-CoA. (S)-Methylmalonate semialdehyde + CoA + NAD+ <=> Propanoyl-CoA + CO2 + NADH + H+ (R00935, EC 1.2.1.27). Catalysed by malonate-semialdehyde dehydrogenase (acetylating) / methylmalonate-semialdehyde dehydrogenase: mmsA-1_1, mmsA_1, mmsA-1_2, mmsA_2.
  (S)-Methylmalonate semialdehyde <=> Methylmalonate. (S)-Methylmalonate semialdehyde + NAD+ + H2O <=> Methylmalonate + NADH + H+ (R03869, EC 1.2.1.3). Catalysed by aldehyde dehydrogenase (NAD+): PPGU16_56650, PPGU16_72570.
  D-Phenylalanine <=> Phenylpyruvate. D-Phenylalanine + H2O + Quinone <=> Phenylpyruvate + Ammonia + Hydroquinone (R01374, EC 1.4.5.1). Catalysed by D-amino-acid dehydrogenase: dadA_1 (PPGU16_08360), dadA_2 (PPGU16_29390), dadA3 (PPGU16_52390), PPGU16_55400.
  Phenylpyruvate <=> 2-Hydroxyphenylacetate. Phenylpyruvate + Oxygen <=> 2-Hydroxyphenylacetate + CO2 (R01372, EC 1.13.11.27). Catalysed by 4-hydroxyphenylpyruvate dioxygenase: bllY.
  L-Phenylalanine <=> 2-Phenylacetamide. L-Phenylalanine + Oxygen <=> 2-Phenylacetamide + CO2 (R00698, EC 1.11.1.21). Catalysed by catalase-peroxidase: katG_1 (PPGU16_68700), katG_2 (PPGU16_77240).
  L-Phenylalanine <=> L-Tyrosine. Tetrahydrobiopterin + L-Phenylalanine + Oxygen <=> Dihydrobiopterin + L-Tyrosine + H2O (R01795, EC 1.14.16.1). Catalysed by phenylalanine-4-hydroxylase: phhA (PPGU16_32470).
  4-Hydroxyphenylacetate <=> 3,4-Dihydroxyphenylacetate. 4-Hydroxyphenylacetate + Oxygen + NADH + H+ <=> 3,4-Dihydroxyphenylacetate + NAD+ + H2O (R02698, EC 1.14.14.9). Catalysed by flavin reductase (NADH): hpaC_1, hpaC_2.
  4-Coumaryl alcohol <=> p-Hydroxyphenyl lignin (R04007, EC 1.11.1.21). Catalysed by catalase-peroxidase: katG_1, katG_2.
  Coniferyl alcohol <=> Guaiacyl lignin (R02596, EC 1.11.1.21). Catalysed by catalase-peroxidase: katG_1, katG_2.
  Sinapyl alcohol <=> Syringyl lignin (R03919, EC 1.11.1.21). Catalysed by catalase-peroxidase: katG_1, katG_2.
  Itaconate <=> Itaconyl-CoA. ATP + Itaconate + CoA <=> ADP + Orthophosphate + Itaconyl-CoA (R02404, EC 6.2.1.5). Catalysed by succinyl-CoA synthetase beta subunit: sucC_1, sucC_2.
  Glycerone phosphate <=> Methylglyoxal. Glycerone phosphate <=> Methylglyoxal + Orthophosphate (R01016, EC 4.2.3.3). Catalysed by methylglyoxal synthase: mgsA (PPGU16_22560).
  GTP <=> Guanosine 3'-diphosphate 5'-triphosphate. ATP + GTP <=> AMP + Guanosine 3'-diphosphate 5'-triphosphate (R00429, EC 2.7.6.5). Catalysed by GTP pyrophosphokinase: relA (PPGU16_10420); GTP diphosphokinase / guanosine-3',5'-bis(diphosphate) 3'-diphosphatase: PPGU16_07330.
  Guanosine 3'-diphosphate 5'-triphosphate <=> Guanosine 3',5'-bis(diphosphate). Guanosine 3'-diphosphate 5'-triphosphate + H2O <=> Guanosine 3',5'-bis(diphosphate) + Orthophosphate (R03409, EC 3.6.1.11, 3.6.1.40). Catalysed by exopolyphosphatase / guanosine-5'-triphosphate,3'-diphosphate pyrophosphatase: ppx (PPGU16_09650).
  Guanosine 3',5'-bis(diphosphate) <=> GDP. Guanosine 3',5'-bis(diphosphate) + H2O <=> GDP + Diphosphate (R00336, EC 3.1.7.2). Catalysed by GTP diphosphokinase / guanosine-3',5'-bis(diphosphate) 3'-diphosphatase: PPGU16_07330.
  GDP <=> GTP. GTP + Pyruvate <=> GDP + Phosphoenolpyruvate (R00430, EC 2.7.1.40). Catalysed by pyruvate kinase: pyk.
  Xanthosine 5'-phosphate <=> Xanthosine. Xanthosine 5'-phosphate + H2O <=> Xanthosine + Orthophosphate (R02719, EC 3.1.3.5). Catalysed by 5'/3'-nucleotidase: surE_1, surE_2.
  Deoxyguanosine <=> dGMP. dGMP + H2O <=> Deoxyguanosine + Orthophosphate (R01968, EC 3.1.3.5). Catalysed by 5'/3'-nucleotidase: surE_1, surE_2.
  Dihydrofolate <=> Folate. Dihydrofolate + NAD+ <=> Folate + NADH + H+ (R02235, EC 1.5.1.3). Catalysed by dihydrofolate reductase: folA.
  Folate <=> Tetrahydrofolate. Tetrahydrofolate + 2 NAD+ <=> Folate + 2 NADH + 2 H+ (R00937, EC 1.5.1.3). Catalysed by dihydrofolate reductase: folA.
  Tetrahydrofolate <=> 10-Formyltetrahydrofolate. 10-Formyltetrahydrofolate + H2O <=> Formate + Tetrahydrofolate (R00944, EC 3.5.1.10). Catalysed by formyltetrahydrofolate deformylase: purU (PPGU16_03690), purU-2 (PPGU16_34550).
  Tetrahydrofolate <=> 5,10-Methenyltetrahydrofolate. 5'-Phosphoribosylglycinamide + 5,10-Methenyltetrahydrofolate + H2O <=> 5'-Phosphoribosyl-N-formylglycinamide + Tetrahydrofolate (R04326, EC 2.1.2.2). Catalysed by phosphoribosylglycinamide formyltransferase 1: purN.
  Folate <=> Tetrahydrofolate. Tetrahydrofolate + 2 NADP+ <=> Folate + 2 NADPH + 2 H+ (R00940, EC 1.5.1.3). Catalysed by dihydrofolate reductase: folA.
  Dihydrofolate <=> Folate. Dihydrofolate + NADP+ <=> Folate + NADPH + H+ (R02236, EC 1.5.1.3). Catalysed by dihydrofolate reductase: folA.
  L-Methionine <=> Methanethiol. O-Acetyl-L-homoserine + Methanethiol <=> L-Methionine + Acetate (R00651, EC 2.5.1.49). Catalysed by O-acetylhomoserine (thiol)-lyase: cysD_1 (PPGU16_10290).
  P1,P4-Bis(5'-adenosyl)tetraphosphate <=> ADP. P1,P4-Bis(5'-adenosyl)tetraphosphate + H2O <=> 2 ADP (R00125, EC 3.6.1.41). Catalysed by bis(5'-nucleosyl)-tetraphosphatase (symmetrical): apaH (PPGU16_24950).
  AMP <=> Adenine. AMP + H2O <=> Adenine + D-Ribose 5-phosphate (R00182, EC 3.2.2.4). Catalysed by AMP nucleosidase: amn (PPGU16_51550).
  AMP <=> Adenosine. ATP + Adenosine <=> ADP + AMP (R00185, EC 2.7.1.20). Catalysed by adenosine kinase: PPGU16_27770.
  AMP <=> Adenine. AMP + Diphosphate <=> Adenine + 5-Phospho-alpha-D-ribose 1-diphosphate (R00190, EC 2.4.2.7). Catalysed by adenine phosphoribosyltransferase: apt (PPGU16_03660).
  3',5'-Cyclic AMP <=> AMP. 3',5'-Cyclic AMP + H2O <=> AMP (R00191, EC 3.1.4.53). Catalysed by 3',5'-cyclic-AMP phosphodiesterase: cpdA (PPGU16_10970).
  dATP <=> dADP. dATP + Pyruvate <=> dADP + Phosphoenolpyruvate (R01138, EC 2.7.1.40). Catalysed by pyruvate kinase: pyk.
  dADP <=> dAMP. ATP + dAMP <=> ADP + dADP (R01547, EC 2.7.4.3). Catalysed by adenylate kinase: adk.
  dAMP <=> Deoxyadenosine. dAMP + H2O <=> Deoxyadenosine + Orthophosphate (R02088, EC 3.1.3.5). Catalysed by 5'/3'-nucleotidase: surE_1, surE_2.
  Cob(I)yrinate a,c diamide <=> Adenosyl cobyrinate a,c diamide. Cob(I)yrinate a,c diamide + ATP <=> Adenosyl cobyrinate a,c diamide + Triphosphate (R05220, EC 2.5.1.17). Catalysed by cob(I)alamin adenosyltransferase: cobO.
  1-(5'-Phosphoribosyl)-5-amino-4-imidazolecarboxamide <=> 5-Amino-4-imidazolecarboxyamide. 1-(5'-Phosphoribosyl)-5-amino-4-imidazolecarboxamide + Diphosphate <=> 5-Amino-4-imidazolecarboxyamide + 5-Phospho-alpha-D-ribose 1-diphosphate (R04378, EC 2.4.2.7). Catalysed by adenine phosphoribosyltransferase: apt.
  Hypoxanthine <=> Adenine. Adenine + H2O <=> Hypoxanthine + Ammonia (R01244, EC 3.5.4.2). Catalysed by adenine deaminase: add (PPGU16_07800).
  Dimethylallyl diphosphate <=> tRNA containing 6-isopentenyladenosine. Dimethylallyl diphosphate + tRNA adenine <=> Diphosphate + tRNA containing 6-isopentenyladenosine (R01122, EC 2.5.1.75). Catalysed by tRNA dimethylallyltransferase: miaA (PPGU16_26270).
  alpha-D-Glucose <=> D-Fructose (R00878, EC 5.3.1.5). Catalysed by xylose isomerase: xylA (PPGU16_25140).
  D-Fructose 1-phosphate <=> Glycerone phosphate. D-Fructose 1-phosphate <=> Glycerone phosphate + D-Glyceraldehyde (R02568, EC 4.1.2.13). Catalysed by fructose-bisphosphate aldolase, class II: cbbA.
  beta-D-Glucose <=> beta-D-Glucose 6-phosphate. ATP + beta-D-Glucose <=> ADP + beta-D-Glucose 6-phosphate (R01600, EC 2.7.1.2). Catalysed by glucokinase: glk.
  CTP <=> CMP. CTP + H2O <=> CMP + Diphosphate (R00515, EC 3.6.1.-). Catalysed by nucleoside triphosphate pyrophosphatase: PPGU16_22660.
  CMP <=> Cytidine. CMP + H2O <=> Cytidine + Orthophosphate (R00511, EC 3.1.3.5). Catalysed by 5'/3'-nucleotidase: surE_1, surE_2.
  Uracil <=> Cytosine. Cytosine + H2O <=> Uracil + Ammonia (R00974, EC 3.5.4.1). Catalysed by cytosine/creatinine deaminase: codA1 (PPGU16_11260).
  Uracil <=> Pseudouridine 5'-phosphate. Uracil + D-Ribose 5-phosphate <=> Pseudouridine 5'-phosphate + H2O (R01055, EC 4.2.1.70). Catalysed by pseudouridylate synthase: psuG (PPGU16_72690).
  CDP <=> CMP. ATP + CMP <=> ADP + CDP (R00512, EC 2.7.4.25). Catalysed by CMP/dCMP kinase: cmk (PPGU16_08150).
  dCTP <=> dUTP. dCTP + H2O <=> dUTP + Ammonia (R02325, EC 3.5.4.13). Catalysed by dCTP deaminase: dcd (PPGU16_23810).
  dUDP <=> dUMP. ATP + dUMP <=> ADP + dUDP (R02098, EC 2.7.4.9). Catalysed by dTMP kinase: tmk.
  L-Serine <=> Dehydroalanine. L-Serine <=> Dehydroalanine + H2O (R00590, EC 4.3.1.17). Catalysed by L-serine dehydratase: sdaA, sdaB.
  L-Serine <=> 5,10-Methylenetetrahydromethanopterin. L-Serine + 5,6,7,8-Tetrahydromethanopterin <=> 5,10-Methylenetetrahydromethanopterin + Glycine + H2O (R09099, EC 2.1.2.1). Catalysed by glycine hydroxymethyltransferase: glyA1, glyA2_1, glyA2_2, glyA2_3.
  Chitobiose <=> N-Acetyl-D-glucosamine. Chitobiose + H2O <=> 2 N-Acetyl-D-glucosamine (R00022, EC 3.2.1.52). Catalysed by beta-N-acetylhexosaminidase: nagZ (PPGU16_09210).
  Uroporphyrinogen I <=> Coproporphyrinogen I. Uroporphyrinogen I <=> Coproporphyrinogen I + 4 CO2 (R04972, EC 4.1.1.37). Catalysed by uroporphyrinogen decarboxylase: hemE.
  Heme <=> Heme O. Heme + H2O + trans,trans-Farnesyl diphosphate <=> Heme O + Diphosphate (R07411, EC 2.5.1.141). Catalysed by heme o synthase: ctaB (PPGU16_03180).
  Hydroxyproline <=> L-1-Pyrroline-3-hydroxy-5-carboxylate. Hydroxyproline + NAD+ <=> L-1-Pyrroline-3-hydroxy-5-carboxylate + NADH + H+ (R03291, EC 1.5.1.2). Catalysed by pyrroline-5-carboxylate reductase: proC, proC1.
  Hydroxyproline <=> L-1-Pyrroline-3-hydroxy-5-carboxylate. Hydroxyproline + NADP+ <=> L-1-Pyrroline-3-hydroxy-5-carboxylate + NADPH + H+ (R03293, EC 1.5.1.2). Catalysed by pyrroline-5-carboxylate reductase: proC, proC1.
  alpha-D-Ribose 1-phosphate <=> D-Ribose 5-phosphate (R01057, EC 5.4.2.2). Catalysed by phosphomannomutase / phosphoglucomutase: pgm.
  UMP <=> UTP. UTP + H2O <=> UMP + Diphosphate (R00662, EC 3.6.1.-). Catalysed by nucleoside triphosphate pyrophosphatase: PPGU16_22660.
  UMP <=> Uridine. UMP + H2O <=> Uridine + Orthophosphate (R00963, EC 3.1.3.5). Catalysed by 5'/3'-nucleotidase: surE_1, surE_2.
  UMP <=> Uracil. UMP + Diphosphate <=> Uracil + 5-Phospho-alpha-D-ribose 1-diphosphate (R00966, EC 2.4.2.9). Catalysed by uracil phosphoribosyltransferase: upp (PPGU16_22580); pyrimidine operon attenuation protein / uracil phosphoribosyltransferase: pyrR (PPGU16_24990).
  Thiamin diphosphate <=> Thiamin monophosphate. Thiamin diphosphate + H2O <=> Thiamin monophosphate + Orthophosphate (R00615, EC 3.6.1.-). Catalysed by ribosome biogenesis GTPase / thiamine phosphate phosphatase: rsgA.
  Thiamin diphosphate <=> Thiamin triphosphate. Thiamin diphosphate + ADP <=> Thiamin triphosphate + AMP (R11319, EC 2.7.4.3). Catalysed by adenylate kinase: adk.
  1-Phosphatidyl-D-myo-inositol <=> Inositol 1-phosphate. 1-Phosphatidyl-D-myo-inositol + H2O <=> Inositol 1-phosphate + 1,2-Diacyl-sn-glycerol (R03332, EC 3.1.4.3). Catalysed by phospholipase C: PPGU16_35850, plcN2_1 (PPGU16_38170), plcN2_2 (PPGU16_68320), PPGU16_79300.
  myo-Inositol <=> 2,4,6/3,5-Pentahydroxycyclohexanone. myo-Inositol + NAD+ <=> 2,4,6/3,5-Pentahydroxycyclohexanone + NADH + H+ (R01183, EC 1.1.1.18). Catalysed by myo-inositol 2-dehydrogenase / D-chiro-inositol 1-dehydrogenase: PPGU16_10060.
  2,4,6/3,5-Pentahydroxycyclohexanone <=> 3D-3,5/4-Trihydroxycyclohexane-1,2-dione. 2,4,6/3,5-Pentahydroxycyclohexanone <=> 3D-3,5/4-Trihydroxycyclohexane-1,2-dione + H2O (R02782, EC 4.2.1.44). Catalysed by inosose dehydratase: PPGU16_09990.
  4-Hydroxybenzoate <=> 3,4-Dihydroxybenzoate. 4-Hydroxybenzoate + Oxygen + NADPH + H+ <=> 3,4-Dihydroxybenzoate + NADP+ + H2O (R01298, EC 1.14.13.2). Catalysed by p-hydroxybenzoate 3-monooxygenase: pobA_1 (PPGU16_45870), pobA_2 (PPGU16_47050).
  2-Polyprenyl-6-methoxy-1,4-benzoquinone <=> 2-Polyprenyl-3-methyl-6-methoxy-1,4-benzoquinone. 2-Polyprenyl-6-methoxy-1,4-benzoquinone + S-Adenosyl-L-methionine <=> 2-Polyprenyl-3-methyl-6-methoxy-1,4-benzoquinone + S-Adenosyl-L-homocysteine (R08774). Catalysed by demethylmenaquinone methyltransferase / 2-methoxy-6-polyprenyl-1,4-benzoquinol methylase: ubiE.
  Links Ubiquinol and Ubiquinone. 2 Ubiquinol + Oxygen + 4 H+ <=> 2 Ubiquinone + 2 H2O + 4 H+ (R11325, EC 7.1.1.7). Catalysed by cytochrome bd ubiquinol oxidase subunit II: cydB_2 (PPGU16_65470).
  Links Ubiquinol and Ubiquinone. 2 Ubiquinol + Oxygen + 8 H+ <=> 2 Ubiquinone + 2 H2O + 8 H+ (R11335, EC 7.1.1.3). Catalysed by cytochrome o ubiquinol oxidase subunit II: cyoA_1 (PPGU16_46470), cyoA-2 (PPGU16_54460), cyoA_2 (PPGU16_66690); cytochrome o ubiquinol oxidase subunit I: cyoB_1 (PPGU16_46480), cyoB_2 (PPGU16_54470), cyoB_3 (PPGU16_66700).
  meso-2,6-Diaminoheptanedioate <=> UDP-N-acetylmuramoyl-L-alanyl-gamma-D-glutamyl-meso-2,6-diaminopimelate. ATP + UDP-N-acetylmuramoyl-L-alanyl-D-glutamate + meso-2,6-Diaminoheptanedioate <=> ADP + Orthophosphate + UDP-N-acetylmuramoyl-L-alanyl-gamma-D-glutamyl-meso-2,6-diaminopimelate (R02788, EC 6.3.2.13). Catalysed by UDP-N-acetylmuramoyl-L-alanyl-D-glutamate--2,6-diaminopimelate ligase: murE (PPGU16_28230).
  UDP-N-acetylmuramoyl-L-alanyl-gamma-D-glutamyl-meso-2,6-diaminopimelate <=> UDP-N-acetylmuramoyl-L-alanyl-D-glutamyl-6-carboxy-L-lysyl-D-alanyl-D-alanine. ATP + UDP-N-acetylmuramoyl-L-alanyl-gamma-D-glutamyl-meso-2,6-diaminopimelate + D-Alanyl-D-alanine <=> ADP + Orthophosphate + UDP-N-acetylmuramoyl-L-alanyl-D-glutamyl-6-carboxy-L-lysyl-D-alanyl-D-alanine (R04617, EC 6.3.2.10). Catalysed by UDP-N-acetylmuramoyl-tripeptide--D-alanyl-D-alanine ligase: murF (PPGU16_28220).
  UDP-N-acetylmuramoyl-L-alanyl-D-glutamyl-6-carboxy-L-lysyl-D-alanyl-D-alanine <=> Undecaprenyl-diphospho-N-acetylmuramoyl-L-alanyl-D-glutamyl-meso-2,6-diaminopimeloyl-D-alanyl-D-alanine. UDP-N-acetylmuramoyl-L-alanyl-D-glutamyl-6-carboxy-L-lysyl-D-alanyl-D-alanine + di-trans,poly-cis-Undecaprenyl phosphate <=> UMP + Undecaprenyl-diphospho-N-acetylmuramoyl-L-alanyl-D-glutamyl-meso-2,6-diaminopimeloyl-D-alanyl-D-alanine (R05630, EC 2.7.8.13). Catalysed by phospho-N-acetylmuramoyl-pentapeptide-transferase: mraY (PPGU16_28210).
  Sucrose <=> D-Glucose + D-Fructose. Sucrose + H2O <=> D-Fructose + D-Glucose (R00801, EC 3.2.1.20). Catalysed by alpha-glucosidase: PPGU16_35420.
  alpha,alpha-Trehalose <=> D-Glucose. alpha,alpha-Trehalose + H2O <=> 2 D-Glucose (R00010, EC 3.2.1.28). Catalysed by alpha,alpha-trehalase: treA_1 (PPGU16_39010), treA_2 (PPGU16_57470).
  UDP-glucose <=> alpha,alpha'-Trehalose 6-phosphate. UDP-glucose + alpha-D-Glucose 6-phosphate <=> UDP + alpha,alpha'-Trehalose 6-phosphate (R02737, EC 2.4.1.15). Catalysed by trehalose 6-phosphate synthase: otsA_1 (PPGU16_09330), otsA_2 (PPGU16_15450), otsA-2 (PPGU16_23370).
  alpha,alpha'-Trehalose 6-phosphate <=> alpha,alpha-Trehalose. alpha,alpha'-Trehalose 6-phosphate + H2O <=> alpha,alpha-Trehalose + Orthophosphate (R02778, EC 3.1.3.12). Catalysed by trehalose 6-phosphate phosphatase: otsB (PPGU16_09320).
  UDP-glucose <=> Cellulose. UDP-glucose + Cellulose <=> UDP + Cellulose (R02889, EC 2.4.1.12). Catalysed by cellulose synthase (UDP-forming): bcsA (PPGU16_34890).
  D-Glucuronolactone <=> D-Glucarate. D-Glucuronolactone + NAD+ + 2 H2O <=> D-Glucarate + NADH + H+ (R02957, EC 1.2.1.3). Catalysed by aldehyde dehydrogenase (NAD+): PPGU16_56650, PPGU16_72570.
  5-Dehydro-4-deoxy-D-glucarate <=> 2-Hydroxy-3-oxopropanoate. 5-Dehydro-4-deoxy-D-glucarate <=> Pyruvate + 2-Hydroxy-3-oxopropanoate (R02754, EC 4.1.2.20). Catalysed by 2-dehydro-3-deoxyglucarate aldolase: PPGU16_00400, garL.
  O-Succinyl-L-homoserine <=> L-Homocysteine. O-Succinyl-L-homoserine + Hydrogen sulfide <=> L-Homocysteine + Succinate (R01288, EC 2.5.1.-). Catalysed by O-succinylhomoserine sulfhydrylase: metZ (PPGU16_51200).
  Toluate <=> cis-1,2-Dihydroxy-4-methylcyclohexa-3,5-diene-1-carboxylate. Toluate + Oxygen + NADPH + H+ <=> cis-1,2-Dihydroxy-4-methylcyclohexa-3,5-diene-1-carboxylate + NADP+ (R05291, EC 1.14.12.-). Catalysed by benzoate/toluate 1,2-dioxygenase subunit alpha: benA; benzoate/toluate 1,2-dioxygenase subunit beta: benB; benzoate/toluate 1,2-dioxygenase reductase component: benC.
  cis-1,2-Dihydroxy-4-methylcyclohexa-3,5-diene-1-carboxylate <=> 4-Methylcatechol. cis-1,2-Dihydroxy-4-methylcyclohexa-3,5-diene-1-carboxylate + NADP+ <=> 4-Methylcatechol + CO2 + NADPH + H+ (R05293, EC 1.3.1.67). Catalysed by dihydroxycyclohexadiene carboxylate dehydrogenase: benD.
  Indole-3-acetaldehyde <=> Indole-3-acetate. Indole-3-acetaldehyde + NAD+ + H2O <=> Indole-3-acetate + NADH + H+ (R02678, EC 1.2.1.3). Catalysed by aldehyde dehydrogenase (NAD+): PPGU16_56650, PPGU16_72570.
  (Indol-3-yl)acetamide <=> 3-Indoleacetonitrile. (Indol-3-yl)acetamide <=> 3-Indoleacetonitrile + H2O (R04020, EC 4.2.1.84). Catalysed by nitrile hydratase subunit alpha: nthA_1 (PPGU16_46260), nthA_2 (PPGU16_55570).
  4-Hydroxybenzoyl-CoA <=> 4-Hydroxybenzoate. 4-Hydroxybenzoyl-CoA + H2O <=> 4-Hydroxybenzoate + CoA (R01301, EC 3.1.2.23). Catalysed by 4-hydroxybenzoyl-CoA thioesterase: PPGU16_47980.
  Phenylacetyl-CoA <=> Phenylacetic acid. Phenylacetyl-CoA + H2O <=> Phenylacetic acid + CoA (R09840, EC 3.1.2.-). Catalysed by acyl-CoA thioesterase: paaI (PPGU16_28370).
  3-Oxoadipyl-CoA <=> 3-Oxoadipate. Succinyl-CoA + 3-Oxoadipate <=> Succinate + 3-Oxoadipyl-CoA (R02990, EC 2.8.3.6). Catalysed by 3-oxoadipate CoA-transferase, alpha subunit: pcaI (PPGU16_45860).
  3-Oxoadipate <=> 2-Maleylacetate. 3-Oxoadipate + NAD+ <=> 2-Maleylacetate + NADH + H+ (R02988, EC 1.3.1.32). Catalysed by maleylacetate reductase: macA_1, macA_2.
  3-Oxoadipate <=> 2-Maleylacetate. 3-Oxoadipate + NADP+ <=> 2-Maleylacetate + NADPH + H+ (R02989, EC 1.3.1.32). Catalysed by maleylacetate reductase: macA_1, macA_2.
  L-Formylkynurenine <=> Formylanthranilate. L-Formylkynurenine + H2O <=> Formylanthranilate + L-Alanine (R03936, EC 3.7.1.3). Catalysed by kynureninase: kynU.
  Formylanthranilate <=> Anthranilate. Formylanthranilate + H2O <=> Formate + Anthranilate (R00988, EC 3.5.1.9). Catalysed by arylformamidase: kynB.
  Anthranilate <=> L-Kynurenine. L-Kynurenine + H2O <=> Anthranilate + L-Alanine (R00987, EC 3.7.1.3). Catalysed by kynureninase: kynU.
  3-Hydroxyanthranilate <=> Cinnavalininate. 2 3-Hydroxyanthranilate + 4 Oxygen <=> Cinnavalininate + 2 Superoxide + 2 Hydrogen peroxide + 2 H+ (R02670, EC 1.11.1.21). Catalysed by catalase-peroxidase: katG_1, katG_2.
  Nicotinate D-ribonucleotide <=> Nicotinate. Nicotinate D-ribonucleotide + Diphosphate + ADP + Orthophosphate <=> Nicotinate + 5-Phospho-alpha-D-ribose 1-diphosphate + ATP + H2O + H+ (R01724, EC 6.3.4.21). Catalysed by nicotinate phosphoribosyltransferase: pncB (PPGU16_08830).
  Nicotinate D-ribonucleotide <=> Nicotinate D-ribonucleoside. Nicotinate D-ribonucleotide + H2O <=> Nicotinate D-ribonucleoside + Orthophosphate (R03346, EC 3.1.3.5). Catalysed by 5'/3'-nucleotidase: surE_1, surE_2.
  NAD+ <=> NADP+. ATP + NAD+ <=> ADP + NADP+ (R00104, EC 2.7.1.23). Catalysed by NAD+ kinase: nadK (PPGU16_26460).
  dGDP <=> dGTP. dGTP + Pyruvate <=> dGDP + Phosphoenolpyruvate (R01858, EC 2.7.1.40). Catalysed by pyruvate kinase: pyk.
  dGDP <=> dGMP. ATP + dGMP <=> ADP + dGDP (R02090, EC 2.7.4.8). Catalysed by guanylate kinase: gmk.
  dCDP <=> dCMP. ATP + dCMP <=> ADP + dCDP (R01665, EC 2.7.4.25). Catalysed by CMP/dCMP kinase: cmk.
  L-Alanine <=> L-Aspartate. L-Aspartate <=> L-Alanine + CO2 (R00397, EC 4.1.1.12). Catalysed by aspartate 4-decarboxylase: asdA.
  L-Alanine <=> D-Alanine (R00401, EC 5.1.1.1). Catalysed by alanine racemase: dadX (PPGU16_12490).
  (1R,6S)-1,6-Dihydroxycyclohexa-2,4-diene-1-carboxylate <=> Benzoate. Benzoate + NADPH + H+ + Oxygen <=> (1R,6S)-1,6-Dihydroxycyclohexa-2,4-diene-1-carboxylate + NADP+ (R05622, EC 1.14.12.10). Catalysed by benzoate/toluate 1,2-dioxygenase subunit alpha: benA; benzoate/toluate 1,2-dioxygenase subunit beta: benB; benzoate/toluate 1,2-dioxygenase reductase component: benC.
  Formylmethanofuran <=> Formate. Formylmethanofuran + H2O <=> Formate + Methanofuran (R08060, EC 1.2.7.12). Catalysed by formylmethanofuran dehydrogenase subunit A: fwdA.
  Formate <=> CO2. Formate + NAD+ <=> H+ + CO2 + NADH (R00519, EC 1.17.1.9). Catalysed by formate dehydrogenase major subunit: fdsA (PPGU16_07970), fdoG_1 (PPGU16_51870), fdoG_2 (PPGU16_63030); formate dehydrogenase iron-sulfur subunit: PPGU16_07980, fdoH_1 (PPGU16_51880), fdoH_2 (PPGU16_63040); formate dehydrogenase subunit gamma: fdsG (PPGU16_07990), fdoI_1 (PPGU16_51890), fdoI_2 (PPGU16_63050).
  Formyl-CoA <=> Oxalyl-CoA. Oxalyl-CoA <=> Formyl-CoA + CO2 (R01908, EC 4.1.1.8). Catalysed by oxalyl-CoA decarboxylase: oxc (PPGU16_54720).
  Formyl-CoA + Oxalate <=> Oxalyl-CoA + Formate. Formyl-CoA + Oxalate <=> Formate + Oxalyl-CoA (R07290, EC 2.8.3.16). Catalysed by formyl-CoA transferase: frc_1 (PPGU16_54730), frc_2 (PPGU16_54770), frc_3 (PPGU16_55230).
  5,10-Methenyltetrahydromethanopterin <=> 5,10-Methylenetetrahydromethanopterin. 5,10-Methylenetetrahydromethanopterin + NADP+ <=> 5,10-Methenyltetrahydromethanopterin + NADPH (R08059, EC 1.5.1.-). Catalysed by methylene-tetrahydromethanopterin dehydrogenase: PPGU16_69530.
  L-Citrulline <=> L-Arginine. L-Arginine + H2O <=> L-Citrulline + Ammonia (R00552, EC 3.5.3.6). Catalysed by arginine deiminase: arcA (PPGU16_40250).
  4-Guanidinobutanoate <=> 4-Aminobutanoate. 4-Guanidinobutanoate + H2O <=> 4-Aminobutanoate + Urea (R01990, EC 3.5.3.7). Catalysed by guanidinobutyrase: speB (PPGU16_07000).
  L-Arginine <=> Octopine. Octopine + H2O + Acceptor <=> L-Arginine + Pyruvate + Reduced acceptor (R12707). Catalysed by octopine oxidase subunit A: PPGU16_68950.
  Indole <=> L-Tryptophan. L-Serine + Indole <=> L-Tryptophan + H2O (R00674, EC 4.2.1.20). Catalysed by tryptophan synthase alpha chain: trpA.
  Pyridoxal phosphate <=> Pyridoxamine phosphate. Pyridoxamine phosphate + H2O + Oxygen <=> Pyridoxal phosphate + Ammonia + Hydrogen peroxide (R00277, EC 1.4.3.5). Catalysed by pyridoxamine 5'-phosphate oxidase: pdxH.
  Pyridoxamine phosphate <=> Pyridoxamine. ATP + Pyridoxamine <=> ADP + Pyridoxamine phosphate (R02493, EC 2.7.1.35). Catalysed by pyridoxine kinase: pdxY.
  O-Phospho-L-serine <=> L-Cysteine. O-Phospho-L-serine + Hydrogen sulfide <=> L-Cysteine + Orthophosphate (R07274, EC 2.5.1.47). Catalysed by cysteine synthase: cysM_2.
  dTTP <=> dTMP. dTTP + H2O <=> dTMP + Diphosphate (R11323, EC 3.6.1.-). Catalysed by nucleoside triphosphate pyrophosphatase: PPGU16_22660.
  Thymidine <=> dTMP. dTMP + H2O <=> Thymidine + Orthophosphate (R01569, EC 3.1.3.5). Catalysed by 5'/3'-nucleotidase: surE_1, surE_2.
  7,8-Diaminononanoate <=> 8-Amino-7-(carboxyamino)nonanoate. 7,8-Diaminononanoate + CO2 <=> 8-Amino-7-(carboxyamino)nonanoate (R12933, EC 6.3.3.3). Catalysed by dethiobiotin synthetase: bioD.
  (S)-Ureidoglycolate <=> Urea. (S)-Ureidoglycolate <=> Glyoxylate + Urea (R00776, EC 4.3.2.3). Catalysed by ureidoglycolate lyase: allA_1 (PPGU16_13160), allA_2 (PPGU16_27370).
  Urea <=> HCO3-. Urea + 2 H2O <=> HCO3- + 2 Ammonia (R13420, EC 3.5.1.5). Catalysed by urease subunit alpha: ureC (PPGU16_24560); urease subunit beta: ureB (PPGU16_24550); urease subunit gamma: ureA (PPGU16_24540).
  HCO3- <=> CO2. HCO3- + H+ <=> CO2 + H2O (R10092, EC 4.2.1.1). Catalysed by carbonic anhydrase: PPGU16_54310.
  alpha-Maltose 1-phosphate <=> Amylose. alpha-Maltose 1-phosphate + Amylose(n) <=> Orthophosphate + Amylose(n+2) (R09994, EC 2.4.99.16). Catalysed by starch synthase (maltosyl-transferring): glgE (PPGU16_51310).
  Starch <=> Dextrin. Starch <=> Dextrin + Maltose (R02112, EC 3.2.1.1). Catalysed by maltose alpha-D-glucosyltransferase / alpha-amylase: PPGU16_73820.
  Maltodextrin <=> Maltose. Maltodextrin + H2O <=> Maltose (R11262, EC 3.2.1.1). Catalysed by maltose alpha-D-glucosyltransferase / alpha-amylase: PPGU16_73820.
  Maltose <=> D-Glucose. Maltose + H2O <=> 2 D-Glucose (R00028, EC 3.2.1.20). Catalysed by alpha-glucosidase: PPGU16_35420.
  Maltose <=> alpha,alpha-Trehalose (R01557, EC 5.4.99.16). Catalysed by maltose alpha-D-glucosyltransferase / alpha-amylase: PPGU16_73820.
  Tetrahydrobiopterin <=> 4a-Hydroxytetrahydrobiopterin. L-Phenylalanine + Tetrahydrobiopterin + Oxygen <=> L-Tyrosine + 4a-Hydroxytetrahydrobiopterin (R07211, EC 1.14.16.1). Catalysed by phenylalanine-4-hydroxylase: phhA.
  Tetrahydrobiopterin <=> 7,8-Dihydrobiopterin. Tetrahydrobiopterin + NADP+ <=> 7,8-Dihydrobiopterin + NADPH + H+ (R11765, EC 1.5.1.3). Catalysed by dihydrofolate reductase: folA.
  O-Acetyl-L-serine <=> S-Sulfo-L-cysteine. O-Acetyl-L-serine + Thiosulfate <=> S-Sulfo-L-cysteine + Acetate (R03132, EC 2.5.1.144). Catalysed by S-sulfo-L-cysteine synthase (O-acetyl-L-serine-dependent): cysM_1 (PPGU16_08250).
  Reduced FMN <=> Prenylated FMNH2. Dimethylallyl phosphate + Reduced FMN <=> Prenylated FMNH2 + Orthophosphate (R11225, EC 2.5.1.129). Catalysed by flavin prenyltransferase: ubiX_1, ubiX_2.
  Formaldehyde <=> Formate. Formaldehyde + NAD+ + H2O <=> Formate + NADH + H+ (R00604, EC 1.2.1.46). Catalysed by glutathione-independent formaldehyde dehydrogenase: fdhA (PPGU16_34400).
  S-Formylglutathione <=> Formate. S-Formylglutathione + H2O <=> Formate + Glutathione (R00527, EC 3.1.2.12). Catalysed by S-formylglutathione hydrolase: fghA (PPGU16_05200).
  Molybdoenzyme molybdenum cofactor <=> Guanylyl molybdenum cofactor. Molybdoenzyme molybdenum cofactor + GTP <=> Guanylyl molybdenum cofactor + Diphosphate (R11581, EC 2.7.7.77). Catalysed by molybdenum cofactor guanylyltransferase: mobA (PPGU16_08910).
  Ureidoacrylate <=> Aminoacrylate. Ureidoacrylate + H2O <=> Aminoacrylate + Carbamate (R09980, EC 3.5.1.110). Catalysed by ureidoacrylate peracid hydrolase: rutB_2.
  5-Oxoproline <=> L-Glutamate. ATP + 5-Oxoproline + 2 H2O <=> ADP + Orthophosphate + L-Glutamate (R00251, EC 3.5.2.9). Catalysed by 5-oxoprolinase (ATP-hydrolysing): oplaH (PPGU16_63420); 5-oxoprolinase (ATP-hydrolysing) subunit A: PPGU16_30690; 5-oxoprolinase (ATP-hydrolysing) subunit B: PPGU16_30670.
  Propanoate <=> Propanoyl-CoA. ATP + Propanoate + CoA <=> AMP + Diphosphate + Propanoyl-CoA (R00925, EC 6.2.1.1, 6.2.1.17). Catalysed by acetyl-CoA synthetase: PPGU16_41100; propionyl-CoA synthetase: prpE (PPGU16_10130).
  Propanoate <=> Propanoyl phosphate. ATP + Propanoate <=> ADP + Propanoyl phosphate (R01353, EC 2.7.2.1). Catalysed by acetate kinase: ackA.
  Glycerone <=> Glycerone phosphate. Phosphoenolpyruvate + Glycerone <=> Pyruvate + Glycerone phosphate (R01012, EC 2.7.1.121). Catalysed by phosphoenolpyruvate---glycerone phosphotransferase subunit DhaK: PPGU16_43510, PPGU16_56100.
  4-Aminobutyraldehyde <=> 4-Aminobutanoate. 4-Aminobutyraldehyde + NADP+ + H2O <=> 4-Aminobutanoate + NADPH + H+ (R01986, EC 1.2.1.3). Catalysed by aldehyde dehydrogenase (NAD+): PPGU16_56650, PPGU16_72570.
  4-Aminobutyraldehyde <=> 4-Aminobutanoate. 4-Aminobutyraldehyde + NAD+ + H2O <=> 4-Aminobutanoate + NADH + H+ (R02549, EC 1.2.1.3). Catalysed by aldehyde dehydrogenase (NAD+): PPGU16_56650, PPGU16_72570.
  5-Hydroxy-N-formylkynurenine <=> 5-Hydroxykynurenine. 5-Hydroxy-N-formylkynurenine + H2O <=> 5-Hydroxykynurenine + Formate (R04911, EC 3.5.1.9). Catalysed by arylformamidase: kynB.
  3,4-Dihydroxymandelaldehyde <=> 3,4-Dihydroxyphenylethyleneglycol. 3,4-Dihydroxyphenylethyleneglycol + NAD+ <=> 3,4-Dihydroxymandelaldehyde + NADH + H+ (R04880, EC 1.1.1.1). Catalysed by alcohol dehydrogenase: PPGU16_76010; alcohol dehydrogenase, propanol-preferring: PPGU16_39700.
  Creatinine <=> N-Methylhydantoin. Creatinine + H2O <=> N-Methylhydantoin + Ammonia (R02922, EC 3.5.4.21). Catalysed by cytosine/creatinine deaminase: codA1.
  Raffinose <=> Sucrose. Raffinose + H2O <=> D-Galactose + Sucrose (R01103, EC 3.2.1.22). Catalysed by alpha-galactosidase: agaL2 (PPGU16_59780).
  Melibiose <=> D-Glucose. Melibiose + H2O <=> D-Galactose + D-Glucose (R01101, EC 3.2.1.22). Catalysed by alpha-galactosidase: agaL2.
  D-Gal alpha 1->6D-Gal alpha 1->6D-Glucose <=> D-Galactose. D-Gal alpha 1->6D-Gal alpha 1->6D-Glucose + H2O <=> D-Galactose + Melibiose (R05549, EC 3.2.1.22). Catalysed by alpha-galactosidase: agaL2.
  Raffinose <=> Stachyose. Stachyose + H2O <=> Raffinose + D-Galactose (R03634, EC 3.2.1.22). Catalysed by alpha-galactosidase: agaL2.
  sn-Glycerol 3-phosphate <=> Glycerone phosphate. sn-Glycerol 3-phosphate + NAD+ <=> Glycerone phosphate + NADH + H+ (R00842, EC 1.1.1.94). Catalysed by glycerol-3-phosphate dehydrogenase (NAD(P)+): gpsA (PPGU16_03030).
  sn-Glycerol 3-phosphate <=> Glycerone phosphate. sn-Glycerol 3-phosphate + NADP+ <=> Glycerone phosphate + NADPH + H+ (R00844, EC 1.1.1.94). Catalysed by glycerol-3-phosphate dehydrogenase (NAD(P)+): gpsA.
  sn-Glycerol 3-phosphate <=> Glycerol. ATP + Glycerol <=> ADP + sn-Glycerol 3-phosphate (R00847, EC 2.7.1.30). Catalysed by glycerol kinase: glpK (PPGU16_04540).
  sn-Glycerol 3-phosphate <=> Glycerone phosphate. sn-Glycerol 3-phosphate + FAD <=> Glycerone phosphate + FADH2 (R00848, EC 1.1.5.3). Catalysed by glycerol-3-phosphate dehydrogenase: glpD (PPGU16_04550).
